# Cardiolipin Biosynthesis CL(22:5(7Z,10Z,13Z,16Z,19Z)/20:2(11Z,14Z)/20:4(5Z,8Z,11Z,14Z)/22:5(7Z,10Z,13Z,16Z,19Z)) (SMP0330810)

Organism: Mus musculus
Category: Metabolite Pathway / Metabolic

## Description
Cardiolipin (CL) is an important component of the inner mitochondrial membrane where it constitutes about 20% of the total lipid composition. It is essential for the optimal function of numerous enzymes that are involved in mitochondrial energy metabolism (Wikipedia). Cardiolipin biosynthesis occurs mainly in the mitochondria, but there also exists an alternative synthesis route for CDP-diacylglycerol that takes place in the endoplasmic reticulum. This second route may supplement this pathway. All membrane-localized enzymes are coloured dark green in the image. First, dihydroxyacetone phosphate (or glycerone phosphate) from glycolysis is used by the cytosolic enzyme glycerol-3-phosphate dehydrogenase [NAD(+)] to synthesize sn-glycerol 3-phosphate. Second, the mitochondrial outer membrane enzyme glycerol-3-phosphate acyltransferase esterifies an acyl-group to the sn-1 position of sn-glycerol 3-phosphate to form 1-acyl-sn-glycerol 3-phosphate (lysophosphatidic acid or LPA). Third, the enzyme 1-acyl-sn-glycerol-3-phosphate acyltransferase converts LPA into phosphatidic acid (PA or 1,2-diacyl-sn-glycerol 3-phosphate) by esterifying an acyl-group to the sn-2 position of the glycerol backbone. PA is then transferred to the inner mitochondrial membrane to continue cardiolipin synthesis. Fourth, magnesium-dependent phosphatidate cytidylyltransferase catalyzes the conversion of PA into CDP-diacylglycerol. Fifth, CDP-diacylglycerol--glycerol-3-phosphate 3-phosphatidyltransferase synthesizes phosphatidylglycerophosphate (PGP). Sixth, phosphatidylglycerophosphatase and protein-tyrosine phosphatase dephosphorylates PGP to form phosphatidylglycerol (PG). Last, cardiolipin synthase catalyzes the synthesis of cardiolipin by transferring a phosphatidyl group from a second CDP-diacylglycerol to PG. It requires a divalent metal cation cofactor.

## References
PMID 3027100, PMID 3755721, PMID 3015943, PMID 1721057, PMID 16682971, PMID 16141072